One subsystem of AGORA2 Escherichia coli MS 78 1, a genome-scale metabolic model of Escherichia coli MS 78 1, version 2.01: 1158 reactions (part 6 of 6).

- proton [periplasm] + SCH 488128 [periplasm] => proton [cytosol] + SCH 488128 [cytosol]. Glucuronate transport in via proton symport SCH 488128, periplasmatic, no gene assigned.
- SCH 57871 Glucuronide [extracellular space] <=> SCH 57871 Glucuronide [periplasm]. SCH 57871 Glucuronide diffusion extracellular to periplasm, no gene assigned.
- proton [periplasm] + SCH 57871 Glucuronide [periplasm] => proton [cytosol] + SCH 57871 Glucuronide [cytosol]. Glucuronate transport in via proton symport SCH 57871 Glucuronide, periplasmatic, no gene assigned.
- SCH 57871 [cytosol] => SCH 57871 [periplasm]. beta-glucuronidase reaction product export SCH 57871, periplasmatic, no gene assigned.
- SCH 57871 [extracellular space] <=> SCH 57871 [periplasm]. SCH 57871 diffusion extracellular to periplasm, no gene assigned.
- selenite [extracellular space] <=> selenite [periplasm]. selenite diffusion extracellular to periplasm, no gene assigned.
- selenate [extracellular space] <=> selenate [periplasm]. selenate diffusion extracellular to periplasm, no gene assigned.
- D-serine [extracellular space] <=> D-serine [periplasm]. D-serine diffusion extracellular to periplasm, no gene assigned.
- proton [periplasm] + D-serine [periplasm] <=> proton [cytosol] + D-serine [cytosol]. d_Serine transport via proton symport, periplasmatic, no gene assigned.
- L-serine [extracellular space] <=> L-serine [periplasm]. L-serine diffusion extracellular to periplasm, no gene assigned.
- proton [periplasm] + L-serine [periplasm] => proton [cytosol] + L-serine [cytosol]. Major Facilitator (Mfs) Tcdb:2.A.18.8.1, periplasmatic, no gene assigned.
- L-serine [periplasm] <=> L-serine [cytosol]. Major Facilitator (Mfs) Tcdb:2.A.1.44.1, periplasmatic, no gene assigned.
- Nw 1689 Acyl Glucuronide [extracellular space] <=> Nw 1689 Acyl Glucuronide [periplasm]. Nw 1689 Acyl Glucuronide diffusion extracellular to periplasm, no gene assigned.
- proton [periplasm] + Nw 1689 Acyl Glucuronide [periplasm] => proton [cytosol] + Nw 1689 Acyl Glucuronide [cytosol]. Glucuronate transport in via proton symport Nw 1689 Acyl Glucuronide, periplasmatic, no gene assigned.
- Nw 1689 (N-Dealkylated Safinamide) [cytosol] => Nw 1689 (N-Dealkylated Safinamide) [periplasm]. beta-glucuronidase reaction product export Nw 1689 (N-Dealkylated Safinamide), periplasmatic, no gene assigned.
- Nw 1689 (N-Dealkylated Safinamide) [extracellular space] <=> Nw 1689 (N-Dealkylated Safinamide) [periplasm]. Nw 1689 (N-Dealkylated Safinamide) diffusion extracellular to periplasm, no gene assigned.
- Sulfathiazole Glucuronide [extracellular space] <=> Sulfathiazole Glucuronide [periplasm]. Sulfathiazole Glucuronide diffusion extracellular to periplasm, no gene assigned.
- proton [periplasm] + Sulfathiazole Glucuronide [periplasm] => proton [cytosol] + Sulfathiazole Glucuronide [cytosol]. Glucuronate transport in via proton symport Sulfathiazole Glucuronide, periplasmatic, no gene assigned.
- Sulfathiazole [cytosol] => Sulfathiazole [periplasm]. beta-glucuronidase reaction product export Sulfathiazole, periplasmatic, no gene assigned.
- Sulfathiazole [extracellular space] <=> Sulfathiazole [periplasm]. Sulfathiazole diffusion extracellular to periplasm, no gene assigned.
- Siroheme [extracellular space] <=> Siroheme [periplasm]. Siroheme diffusion extracellular to periplasm, no gene assigned.
- ATP [cytosol] + Water [cytosol] + Siroheme [periplasm] => ADP [cytosol] + proton [cytosol] + hydrogenphosphate [cytosol] + Siroheme [cytosol]. Siroheme transport via ABC system, periplasmatic, no gene assigned.
- simvastatin-acyl-glucuronide [extracellular space] <=> simvastatin-acyl-glucuronide [periplasm]. simvastatin-acyl-glucuronide diffusion extracellular to periplasm, no gene assigned.
- proton [periplasm] + simvastatin-acyl-glucuronide [periplasm] => proton [cytosol] + simvastatin-acyl-glucuronide [cytosol]. Glucuronate transport in via proton symport simvastatin-acyl-glucuronide, periplasmatic, no gene assigned.
- 2-Sulfamoylacetylphenol Glucuronide [extracellular space] <=> 2-Sulfamoylacetylphenol Glucuronide [periplasm]. 2-Sulfamoylacetylphenol Glucuronide diffusion extracellular to periplasm, no gene assigned.
- proton [periplasm] + 2-Sulfamoylacetylphenol Glucuronide [periplasm] => proton [cytosol] + 2-Sulfamoylacetylphenol Glucuronide [cytosol]. Glucuronate transport in via proton symport 2-Sulfamoylacetylphenol Glucuronide, periplasmatic, no gene assigned.
- 2-Sulfamoylacetylphenol [cytosol] => 2-Sulfamoylacetylphenol [periplasm]. beta-glucuronidase reaction product export 2-Sulfamoylacetylphenol, periplasmatic, no gene assigned.
- 2-Sulfamoylacetylphenol [extracellular space] <=> 2-Sulfamoylacetylphenol [periplasm]. 2-Sulfamoylacetylphenol diffusion extracellular to periplasm, no gene assigned.
- simvastatin dihydroxy acid form [cytosol] => simvastatin dihydroxy acid form [periplasm]. beta-glucuronidase reaction product export simvastatin dihydroxy acid form, periplasmatic, no gene assigned.
- simvastatin dihydroxy acid form [extracellular space] <=> simvastatin dihydroxy acid form [periplasm]. simvastatin dihydroxy acid form diffusion extracellular to periplasm, no gene assigned.
- SN38 glucuronide [extracellular space] <=> SN38 glucuronide [periplasm]. SN38 glucuronide diffusion extracellular to periplasm, no gene assigned.
- proton [periplasm] + SN38 glucuronide [periplasm] => proton [cytosol] + SN38 glucuronide [cytosol]. Glucuronate transport in via proton symport SN38 glucuronide, periplasmatic, no gene assigned.
- SN-38 [cytosol] => SN-38 [periplasm]. beta-glucuronidase reaction product export SN-38 (active metabolite of irinotecan), periplasmatic, no gene assigned.
- SN-38 [extracellular space] <=> SN-38 [periplasm]. SN-38 diffusion extracellular to periplasm, no gene assigned.
- sulfate [extracellular space] <=> sulfate [periplasm]. sulfate diffusion extracellular to periplasm, no gene assigned.
- proton [periplasm] + sulfate [periplasm] <=> proton [cytosol] + sulfate [cytosol]. sulfate transport in via proton symport, periplasmatic, no gene assigned.
- ATP [cytosol] + Water [cytosol] + sulfate [periplasm] => ADP [cytosol] + proton [cytosol] + hydrogenphosphate [cytosol] + sulfate [cytosol]. sulfate transport via ABC system, periplasmatic (EC 3.6.3.25), no gene assigned.
- Spermidine [extracellular space] <=> Spermidine [periplasm]. Spermidine diffusion extracellular to periplasm, no gene assigned.
- ATP [cytosol] + Water [cytosol] + Spermidine [periplasm] => ADP [cytosol] + proton [cytosol] + hydrogenphosphate [cytosol] + Spermidine [cytosol]. spermidine transport via ABC system, periplasmatic (EC 3.6.3.31), no gene assigned.
- Sulfinpyrazone Glucuronide [extracellular space] <=> Sulfinpyrazone Glucuronide [periplasm]. Sulfinpyrazone Glucuronide diffusion extracellular to periplasm, no gene assigned.
- proton [periplasm] + Sulfinpyrazone Glucuronide [periplasm] => proton [cytosol] + Sulfinpyrazone Glucuronide [cytosol]. Glucuronate transport in via proton symport Sulfinpyrazone Glucuronide, periplasmatic, no gene assigned.
- Sulfinpyrazone Sulfone Glucuronide [extracellular space] <=> Sulfinpyrazone Sulfone Glucuronide [periplasm]. Sulfinpyrazone Sulfone Glucuronide diffusion extracellular to periplasm, no gene assigned.
- proton [periplasm] + Sulfinpyrazone Sulfone Glucuronide [periplasm] => proton [cytosol] + Sulfinpyrazone Sulfone Glucuronide [cytosol]. Glucuronate transport in via proton symport Sulfinpyrazone Sulfone Glucuronide, periplasmatic, no gene assigned.
- Sulfinpyrazone Sulfone [cytosol] => Sulfinpyrazone Sulfone [periplasm]. beta-glucuronidase reaction product export Sulfinpyrazone Sulfone, periplasmatic, no gene assigned.
- Sulfinpyrazone Sulfone [extracellular space] <=> Sulfinpyrazone Sulfone [periplasm]. Sulfinpyrazone Sulfone diffusion extracellular to periplasm, no gene assigned.
- Sulfinpyrazone [cytosol] => Sulfinpyrazone [periplasm]. beta-glucuronidase reaction product export Sulfinpyrazone, periplasmatic, no gene assigned.
- Sulfinpyrazone [extracellular space] <=> Sulfinpyrazone [periplasm]. Sulfinpyrazone diffusion extracellular to periplasm, no gene assigned.
- Sitagliptin M3 (Ether Glucuronide Conjugate Of A Hydroxylated Derivative) [extracellular space] <=> Sitagliptin M3 (Ether Glucuronide Conjugate Of A Hydroxylated Derivative) [periplasm]. Sitagliptin M3 (Ether Glucuronide Conjugate Of A Hydroxylated Derivative) diffusion extracellular to periplasm, no gene assigned.
- proton [periplasm] + Sitagliptin M3 (Ether Glucuronide Conjugate Of A Hydroxylated Derivative) [periplasm] => proton [cytosol] + Sitagliptin M3 (Ether Glucuronide Conjugate Of A Hydroxylated Derivative) [cytosol]. Glucuronate transport in via proton symport Sitagliptin M3 (Ether Glucuronide Conjugate Of A Hydroxylated Derivative), periplasm... <Preview truncated at 128 characters>, no gene assigned.
- Sitagliptin M4 (N-Carbomyl Glucuronide Conjugate) [extracellular space] <=> Sitagliptin M4 (N-Carbomyl Glucuronide Conjugate) [periplasm]. Sitagliptin M4 (N-Carbomyl Glucuronide Conjugate) diffusion extracellular to periplasm, no gene assigned.
- proton [periplasm] + Sitagliptin M4 (N-Carbomyl Glucuronide Conjugate) [periplasm] => proton [cytosol] + Sitagliptin M4 (N-Carbomyl Glucuronide Conjugate) [cytosol]. Glucuronate transport in via proton symport Sitagliptin M4 (N-Carbomyl Glucuronide Conjugate), periplasmatic, no gene assigned.
- Sitagliptin [cytosol] => Sitagliptin [periplasm]. beta-glucuronidase reaction product export Sitagliptin, periplasmatic, no gene assigned.
- Sitagliptin [extracellular space] <=> Sitagliptin [periplasm]. Sitagliptin diffusion extracellular to periplasm, no gene assigned.
- Stachyose [extracellular space] <=> Stachyose [periplasm]. Stachyose diffusion extracellular to periplasm, no gene assigned.
- ATP [cytosol] + Water [cytosol] + Stachyose [periplasm] => ADP [cytosol] + proton [cytosol] + hydrogenphosphate [cytosol] + Stachyose [cytosol]. stachyose transport via ABC system (import), periplasmatic, no gene assigned.
- Sucrose [extracellular space] <=> Sucrose [periplasm]. Sucrose diffusion extracellular to periplasm, no gene assigned.
- Phosphoenolpyruvate [cytosol] + Sucrose [periplasm] => Pyruvate [cytosol] + Sucrose 6-phosphate [cytosol]. sucrose transport via PEP:Pyr PTS, periplasmatic, no gene assigned.
- sulfoacetate [extracellular space] <=> sulfoacetate [periplasm]. sulfoacetate diffusion extracellular to periplasm, no gene assigned.
- ATP [cytosol] + Water [cytosol] + sulfoacetate [periplasm] => ADP [cytosol] + proton [cytosol] + hydrogenphosphate [cytosol] + sulfoacetate [cytosol]. sulfoacetate transport via ABC system, periplasmatic, no gene assigned.
- S-4-Hydroxywarfarin Glucuronate [extracellular space] <=> S-4-Hydroxywarfarin Glucuronate [periplasm]. S-4-Hydroxywarfarin Glucuronate diffusion extracellular to periplasm, no gene assigned.
- S-4-Hydroxywarfarin Glucuronate [periplasm] + proton [periplasm] => S-4-Hydroxywarfarin Glucuronate [cytosol] + proton [cytosol]. Glucuronate transport in via proton symport S-4-Hydroxywarfarin Glucuronate, periplasmatic, no gene assigned.
- S-4-Hydroxywarfarin [cytosol] => S-4-Hydroxywarfarin [periplasm]. beta-glucuronidase reaction product export S-4-Hydroxywarfarin, periplasmatic, no gene assigned.
- S-4-Hydroxywarfarin [extracellular space] <=> S-4-Hydroxywarfarin [periplasm]. S-4-Hydroxywarfarin diffusion extracellular to periplasm, no gene assigned.
- S-6-Hydroxywarfarin Glucuronate [extracellular space] <=> S-6-Hydroxywarfarin Glucuronate [periplasm]. S-6-Hydroxywarfarin Glucuronate diffusion extracellular to periplasm, no gene assigned.
- S-6-Hydroxywarfarin Glucuronate [periplasm] + proton [periplasm] => S-6-Hydroxywarfarin Glucuronate [cytosol] + proton [cytosol]. Glucuronate transport in via proton symport S-6-Hydroxywarfarin Glucuronate, periplasmatic, no gene assigned.
- S-6-Hydroxywarfarin [cytosol] => S-6-Hydroxywarfarin [periplasm]. beta-glucuronidase reaction product export S-6-Hydroxywarfarin, periplasmatic, no gene assigned.
- S-6-Hydroxywarfarin [extracellular space] <=> S-6-Hydroxywarfarin [periplasm]. S-6-Hydroxywarfarin diffusion extracellular to periplasm, no gene assigned.
- D-Tagaturonate [extracellular space] <=> D-Tagaturonate [periplasm]. D-Tagaturonate diffusion extracellular to periplasm, no gene assigned.
- ATP [cytosol] + Water [cytosol] + D-Tagaturonate [periplasm] => ADP [cytosol] + proton [cytosol] + hydrogenphosphate [cytosol] + D-Tagaturonate [cytosol]. D-Tagaturonate transport via ABC system, periplasmatic, no gene assigned.
- N-(2-Methyl-3-Chlorophenyl)-Anthranilic Acid [extracellular space] <=> N-(2-Methyl-3-Chlorophenyl)-Anthranilic Acid [periplasm]. N-(2-Methyl-3-Chlorophenyl)-Anthranilic Acid diffusion extracellular to periplasm, no gene assigned.
- proton [periplasm] + N-(2-Methyl-3-Chlorophenyl)-Anthranilic Acid [periplasm] => proton [cytosol] + N-(2-Methyl-3-Chlorophenyl)-Anthranilic Acid [cytosol]. Glucuronate transport in via proton symport N-(2-Methyl-3-Chlorophenyl)-Anthranilic Acid, periplasmatic, no gene assigned.
- Taurine [extracellular space] <=> Taurine [periplasm]. Taurine diffusion extracellular to periplasm, no gene assigned.
- ATP [cytosol] + Water [cytosol] + Taurine [periplasm] => ADP [cytosol] + proton [cytosol] + hydrogenphosphate [cytosol] + Taurine [cytosol]. taurine transport via ABC system, periplasmatic (EC 3.6.3.36), no gene assigned.
- taurocholate [extracellular space] <=> taurocholate [periplasm]. Taurocholate diffusion extracellular to periplasm, no gene assigned.
- taurochenodeoxycholate [extracellular space] <=> taurochenodeoxycholate [periplasm]. taurochenodeoxycholate diffusion extracellular to periplasm, no gene assigned.
- Taurodeoxycholic acid [extracellular space] <=> Taurodeoxycholic acid [periplasm]. Taurodeoxycholic acid diffusion extracellular to periplasm, no gene assigned.
- Troglitazone Glucuronide [extracellular space] <=> Troglitazone Glucuronide [periplasm]. Troglitazone Glucuronide diffusion extracellular to periplasm, no gene assigned.
- proton [periplasm] + Troglitazone Glucuronide [periplasm] => proton [cytosol] + Troglitazone Glucuronide [cytosol]. Glucuronate transport in via proton symport Troglitazone Glucuronide, periplasmatic, no gene assigned.
- Troglitazone [cytosol] => Troglitazone [periplasm]. beta-glucuronidase reaction product export Troglitazone, periplasmatic, no gene assigned.
- Troglitazone [extracellular space] <=> Troglitazone [periplasm]. Troglitazone diffusion extracellular to periplasm, no gene assigned.
- 5,6,7,8-Tetrahydrofolate [cytosol] => 5,6,7,8-Tetrahydrofolate [periplasm]. Tetrahydrofolate secretion, periplasmatic, no gene assigned.
- 5,6,7,8-Tetrahydrofolate [extracellular space] <=> 5,6,7,8-Tetrahydrofolate [periplasm]. 5,6,7,8-Tetrahydrofolate diffusion extracellular to periplasm, no gene assigned.
- Thiamin [extracellular space] <=> Thiamin [periplasm]. Thiamin diffusion extracellular to periplasm, no gene assigned.
- ATP [cytosol] + Water [cytosol] + Thiamin [periplasm] => ADP [cytosol] + proton [cytosol] + hydrogenphosphate [cytosol] + Thiamin [cytosol]. thiamine transport via ABC system, periplasmatic, no gene assigned.
- Thiamin [cytosol] => Thiamin [periplasm]. Thiamine export via diffusion, periplasmatic, no gene assigned.
- L-threonine [extracellular space] <=> L-threonine [periplasm]. L-threonine diffusion extracellular to periplasm, no gene assigned.
- proton [periplasm] + L-threonine [periplasm] <=> proton [cytosol] + L-threonine [cytosol]. L-threonine reversible transport via proton symport, periplasmatic, no gene assigned.
- thiomethyl-sulphoxide-conjugate-acetaminophen [cytosol] => thiomethyl-sulphoxide-conjugate-acetaminophen [periplasm]. beta-glucuronidase reaction product export thiomethyl-sulphoxide-conjugate-acetaminophen, periplasmatic, no gene assigned.
- thiomethyl-sulphoxide-conjugate-acetaminophen [extracellular space] <=> thiomethyl-sulphoxide-conjugate-acetaminophen [periplasm]. thiomethyl-sulphoxide-conjugate-acetaminophen diffusion extracellular to periplasm, no gene assigned.
- Thymidine [extracellular space] <=> Thymidine [periplasm]. Thymidine diffusion extracellular to periplasm, no gene assigned.
- proton [periplasm] + Thymidine [periplasm] <=> proton [cytosol] + Thymidine [cytosol]. Thymidine Transport in via Proton Symport Reversible, periplasmatic, no gene assigned.
- Sodium [periplasm] + Thymidine [periplasm] => Sodium [cytosol] + Thymidine [cytosol]. Thymidine Transport in via Sodium Symport, periplasmatic, no gene assigned.
- Tolfenamic Acid 1A [cytosol] => Tolfenamic Acid 1A [periplasm]. beta-glucuronidase reaction product export Tolfenamic Acid 1A, periplasmatic, no gene assigned.
- Tolfenamic Acid 1A [extracellular space] <=> Tolfenamic Acid 1A [periplasm]. Tolfenamic Acid 1A diffusion extracellular to periplasm, no gene assigned.
- Tolfenamic Acid 1B [cytosol] => Tolfenamic Acid 1B [periplasm]. beta-glucuronidase reaction product export Tolfenamic Acid 1B, periplasmatic, no gene assigned.
- Tolfenamic Acid 1B [extracellular space] <=> Tolfenamic Acid 1B [periplasm]. Tolfenamic Acid 1B diffusion extracellular to periplasm, no gene assigned.
- Tolfenamic Acid 1X [cytosol] => Tolfenamic Acid 1X [periplasm]. beta-glucuronidase reaction product export Tolfenamic Acid 1X, periplasmatic, no gene assigned.
- Tolfenamic Acid 1X [extracellular space] <=> Tolfenamic Acid 1X [periplasm]. Tolfenamic Acid 1X diffusion extracellular to periplasm, no gene assigned.
- Tolfenamic Acid 2A [cytosol] => Tolfenamic Acid 2A [periplasm]. beta-glucuronidase reaction product export Tolfenamic Acid 2A, periplasmatic, no gene assigned.
- Tolfenamic Acid 2A [extracellular space] <=> Tolfenamic Acid 2A [periplasm]. Tolfenamic Acid 2A diffusion extracellular to periplasm, no gene assigned.
- Tolfenamic Acid 2 [cytosol] => Tolfenamic Acid 2 [periplasm]. beta-glucuronidase reaction product export Tolfenamic Acid 2, periplasmatic, no gene assigned.
- Tolfenamic Acid 2 [extracellular space] <=> Tolfenamic Acid 2 [periplasm]. Tolfenamic Acid 2 diffusion extracellular to periplasm, no gene assigned.
- Tolfenamic Acid 3 [cytosol] => Tolfenamic Acid 3 [periplasm]. beta-glucuronidase reaction product export Tolfenamic Acid 3, periplasmatic, no gene assigned.
- Tolfenamic Acid 3 [extracellular space] <=> Tolfenamic Acid 3 [periplasm]. Tolfenamic Acid 3 diffusion extracellular to periplasm, no gene assigned.
- Tolfenamic Acid 4 [cytosol] => Tolfenamic Acid 4 [periplasm]. beta-glucuronidase reaction product export Tolfenamic Acid 4, periplasmatic, no gene assigned.
- Tolfenamic Acid 4 [extracellular space] <=> Tolfenamic Acid 4 [periplasm]. Tolfenamic Acid 4 diffusion extracellular to periplasm, no gene assigned.
- N-(2-Hydroxymethyl-3-Chlorophenyl)-Anthranilic Acid [extracellular space] <=> N-(2-Hydroxymethyl-3-Chlorophenyl)-Anthranilic Acid [periplasm]. N-(2-Hydroxymethyl-3-Chlorophenyl)-Anthranilic Acid  diffusion extracellular to periplasm, no gene assigned.
- proton [periplasm] + N-(2-Hydroxymethyl-3-Chlorophenyl)-Anthranilic Acid [periplasm] => proton [cytosol] + N-(2-Hydroxymethyl-3-Chlorophenyl)-Anthranilic Acid [cytosol]. Glucuronate transport in via proton symport N-(2-Hydroxymethyl-3-Chlorophenyl)-Anthranilic Acid, periplasmatic, no gene assigned.
- N-(2-Hydroxymethyl-3-Chloro-4-Hydroxyphenyl)-Anthranilic Acid [extracellular space] <=> N-(2-Hydroxymethyl-3-Chloro-4-Hydroxyphenyl)-Anthranilic Acid [periplasm]. N-(2-Hydroxymethyl-3-Chloro-4-Hydroxyphenyl)-Anthranilic Acid  diffusion extracellular to periplasm, no gene assigned.
- proton [periplasm] + N-(2-Hydroxymethyl-3-Chloro-4-Hydroxyphenyl)-Anthranilic Acid [periplasm] => proton [cytosol] + N-(2-Hydroxymethyl-3-Chloro-4-Hydroxyphenyl)-Anthranilic Acid [cytosol]. Glucuronate transport in via proton symport N-(2-Hydroxymethyl-3-Chloro-4-Hydroxyphenyl)-Anthranilic Acid, periplasmatic, no gene assigned.
- N-(2-Formyl-3-Chlorophenyl) Anthranilic Acid [extracellular space] <=> N-(2-Formyl-3-Chlorophenyl) Anthranilic Acid [periplasm]. N-(2-Formyl-3-Chlorophenyl) Anthranilic Acid  diffusion extracellular to periplasm, no gene assigned.
- proton [periplasm] + N-(2-Formyl-3-Chlorophenyl) Anthranilic Acid [periplasm] => proton [cytosol] + N-(2-Formyl-3-Chlorophenyl) Anthranilic Acid [cytosol]. Glucuronate transport in via proton symport N-(2-Formyl-3-Chlorophenyl) Anthranilic Acid, periplasmatic, no gene assigned.
- Tolfenamic Acid M4A [extracellular space] <=> Tolfenamic Acid M4A [periplasm]. Tolfenamic Acid M4A diffusion extracellular to periplasm, no gene assigned.
- proton [periplasm] + Tolfenamic Acid M4A [periplasm] => proton [cytosol] + Tolfenamic Acid M4A [cytosol]. Glucuronate transport in via proton symport Tolfenamic Acid M4A, periplasmatic, no gene assigned.
- N-(2-Methyl-3- Chloro-4-Hydroxyphenyl)-Anthranilic Acid [extracellular space] <=> N-(2-Methyl-3- Chloro-4-Hydroxyphenyl)-Anthranilic Acid [periplasm]. N-(2-Methyl-3- Chloro-4-Hydroxyphenyl)-Anthranilic Acid  diffusion extracellular to periplasm, no gene assigned.
- proton [periplasm] + N-(2-Methyl-3- Chloro-4-Hydroxyphenyl)-Anthranilic Acid [periplasm] => proton [cytosol] + N-(2-Methyl-3- Chloro-4-Hydroxyphenyl)-Anthranilic Acid [cytosol]. Glucuronate transport in via proton symport N-(2-Methyl-3- Chloro-4-Hydroxyphenyl)-Anthranilic Acid, periplasmatic, no gene assigned.
- Tolfenamic Acid M5A [extracellular space] <=> Tolfenamic Acid M5A [periplasm]. Tolfenamic Acid M5A diffusion extracellular to periplasm, no gene assigned.
- proton [periplasm] + Tolfenamic Acid M5A [periplasm] => proton [cytosol] + Tolfenamic Acid M5A [cytosol]. Glucuronate transport in via proton symport Tolfenamic Acid M5A, periplasmatic, no gene assigned.
- Tolfenamic Acid M5B [extracellular space] <=> Tolfenamic Acid M5B [periplasm]. Tolfenamic Acid M5B diffusion extracellular to periplasm, no gene assigned.
- proton [periplasm] + Tolfenamic Acid M5B [periplasm] => proton [cytosol] + Tolfenamic Acid M5B [cytosol]. Glucuronate transport in via proton symport Tolfenamic Acid M5B, periplasmatic, no gene assigned.
- N-(2-Methyl-3-Chloro-5-Hydroxyphenyl)-Anthranilic Acid [extracellular space] <=> N-(2-Methyl-3-Chloro-5-Hydroxyphenyl)-Anthranilic Acid [periplasm]. N-(2-Methyl-3-Chloro-5-Hydroxyphenyl)-Anthranilic Acid  diffusion extracellular to periplasm, no gene assigned.
- proton [periplasm] + N-(2-Methyl-3-Chloro-5-Hydroxyphenyl)-Anthranilic Acid [periplasm] => proton [cytosol] + N-(2-Methyl-3-Chloro-5-Hydroxyphenyl)-Anthranilic Acid [cytosol]. Glucuronate transport in via proton symport N-(2-Methyl-3-Chloro-5-Hydroxyphenyl)-Anthranilic Acid, periplasmatic, no gene assigned.
- N-(2-Methyl-3-Chloro-5-Hydroxyphenyl)-Anthranilic Acid [cytosol] => N-(2-Methyl-3-Chloro-5-Hydroxyphenyl)-Anthranilic Acid [periplasm]. beta-glucuronidase reaction product export N-(2-Methyl-3-Chloro-5-Hydroxyphenyl)-Anthranilic Acid, periplasmatic, no gene assigned.
- N-(2-Carboxy-3-Chlorophenyl)-Anthranilic Acid [extracellular space] <=> N-(2-Carboxy-3-Chlorophenyl)-Anthranilic Acid [periplasm]. N-(2-Carboxy-3-Chlorophenyl)-Anthranilic Acid  diffusion extracellular to periplasm, no gene assigned.
- proton [periplasm] + N-(2-Carboxy-3-Chlorophenyl)-Anthranilic Acid [periplasm] => proton [cytosol] + N-(2-Carboxy-3-Chlorophenyl)-Anthranilic Acid [cytosol]. Glucuronate transport in via proton symport N-(2-Carboxy-3-Chlorophenyl)-Anthranilic Acid, periplasmatic, no gene assigned.
- N-(2-Methyl-3-Chloro-4-Metoxyphenyl)-Anthranilic Acid [extracellular space] <=> N-(2-Methyl-3-Chloro-4-Metoxyphenyl)-Anthranilic Acid [periplasm]. N-(2-Methyl-3-Chloro-4-Metoxyphenyl)-Anthranilic Acid  diffusion extracellular to periplasm, no gene assigned.
- proton [periplasm] + N-(2-Methyl-3-Chloro-4-Metoxyphenyl)-Anthranilic Acid [periplasm] => proton [cytosol] + N-(2-Methyl-3-Chloro-4-Metoxyphenyl)-Anthranilic Acid [cytosol]. Glucuronate transport in via proton symport N-(2-Methyl-3-Chloro-4-Metoxyphenyl)-Anthranilic Acid, periplasmatic, no gene assigned.
- Tolfenamic Acid [cytosol] => Tolfenamic Acid [periplasm]. beta-glucuronidase reaction product export Tolfenamic Acid, periplasmatic, no gene assigned.
- Tolfenamic Acid [extracellular space] <=> Tolfenamic Acid [periplasm]. Tolfenamic Acid diffusion extracellular to periplasm, no gene assigned.
- Telmisartan Glucuronide [extracellular space] <=> Telmisartan Glucuronide [periplasm]. Telmisartan Glucuronide diffusion extracellular to periplasm, no gene assigned.
- proton [periplasm] + Telmisartan Glucuronide [periplasm] => proton [cytosol] + Telmisartan Glucuronide [cytosol]. Glucuronate transport in via proton symport Telmisartan Glucuronide, periplasmatic, no gene assigned.
- Telmisartan [cytosol] => Telmisartan [periplasm]. beta-glucuronidase reaction product export Telmisartan, periplasmatic, no gene assigned.
- Telmisartan [extracellular space] <=> Telmisartan [periplasm]. Telmisartan diffusion extracellular to periplasm, no gene assigned.
- thiomethyl-conjugate-acetaminophen [cytosol] => thiomethyl-conjugate-acetaminophen [periplasm]. beta-glucuronidase reaction product export thiomethyl-conjugate-acetaminophen, periplasmatic, no gene assigned.
- thiomethyl-conjugate-acetaminophen [extracellular space] <=> thiomethyl-conjugate-acetaminophen [periplasm]. thiomethyl-conjugate-acetaminophen diffusion extracellular to periplasm, no gene assigned.
- Trimethylamine N-oxide [extracellular space] <=> Trimethylamine N-oxide [periplasm]. Trimethylamine N-oxide diffusion extracellular to periplasm, no gene assigned.
- trimethylamine [extracellular space] <=> trimethylamine [periplasm]. trimethylamine diffusion extracellular to periplasm, no gene assigned.
- Tolcapone N-Acetyl Amino Glucuronide [extracellular space] <=> Tolcapone N-Acetyl Amino Glucuronide [periplasm]. Tolcapone N-Acetyl Amino Glucuronide diffusion extracellular to periplasm, no gene assigned.
- proton [periplasm] + Tolcapone N-Acetyl Amino Glucuronide [periplasm] => proton [cytosol] + Tolcapone N-Acetyl Amino Glucuronide [cytosol]. Glucuronate transport in via proton symport Tolcapone N-Acetyl Amino Glucuronide, periplasmatic, no gene assigned.
- Tolcapone N-Acetyl Amino Metabolite [cytosol] => Tolcapone N-Acetyl Amino Metabolite [periplasm]. beta-glucuronidase reaction product export Tolcapone N-Acetyl Amino Metabolite, periplasmatic, no gene assigned.
- Tolcapone N-Acetyl Amino Metabolite [extracellular space] <=> Tolcapone N-Acetyl Amino Metabolite [periplasm]. Tolcapone N-Acetyl Amino Metabolite diffusion extracellular to periplasm, no gene assigned.
- Tolcapone Amine Glucuronide [extracellular space] <=> Tolcapone Amine Glucuronide [periplasm]. Tolcapone Amine Glucuronide diffusion extracellular to periplasm, no gene assigned.
- proton [periplasm] + Tolcapone Amine Glucuronide [periplasm] => proton [cytosol] + Tolcapone Amine Glucuronide [cytosol]. Glucuronate transport in via proton symport Tolcapone Amine Glucuronide, periplasmatic, no gene assigned.
- Tolcapone Amine Derivative [cytosol] => Tolcapone Amine Derivative [periplasm]. beta-glucuronidase reaction product export Tolcapone Amine Derivative, periplasmatic, no gene assigned.
- Tolcapone Amine Derivative [extracellular space] <=> Tolcapone Amine Derivative [periplasm]. Tolcapone Amine Derivative diffusion extracellular to periplasm, no gene assigned.
- Tolcapone 3-Beta-D-Glucuronide [extracellular space] <=> Tolcapone 3-Beta-D-Glucuronide [periplasm]. Tolcapone 3-Beta-D-Glucuronide diffusion extracellular to periplasm, no gene assigned.
- proton [periplasm] + Tolcapone 3-Beta-D-Glucuronide [periplasm] => proton [cytosol] + Tolcapone 3-Beta-D-Glucuronide [cytosol]. Glucuronate transport in via proton symport Tolcapone 3-Beta-D-Glucuronide, periplasmatic, no gene assigned.
- Tolcapone [cytosol] => Tolcapone [periplasm]. beta-glucuronidase reaction product export Tolcapone?Ñ?è, periplasmatic, no gene assigned.
- Tolcapone [extracellular space] <=> Tolcapone [periplasm]. Tolcapone?Ñ?è diffusion extracellular to periplasm, no gene assigned.
- Tempol Hydroxylamine [cytosol] => Tempol Hydroxylamine [periplasm]. beta-glucuronidase reaction product export Tempol Hydroxylamine, periplasmatic, no gene assigned.
- Tempol Hydroxylamine [extracellular space] <=> Tempol Hydroxylamine [periplasm]. Tempol Hydroxylamine diffusion extracellular to periplasm, no gene assigned.
- Tempol 1-O-Glucuronide And 4-O-Glucoside [extracellular space] <=> Tempol 1-O-Glucuronide And 4-O-Glucoside [periplasm]. Tempol 1-O-Glucuronide And 4-O-Glucoside diffusion extracellular to periplasm, no gene assigned.
- proton [periplasm] + Tempol 1-O-Glucuronide And 4-O-Glucoside [periplasm] => proton [cytosol] + Tempol 1-O-Glucuronide And 4-O-Glucoside [cytosol]. Glucuronate transport in via proton symport Tempol 1-O-Glucuronide And 4-O-Glucoside, periplasmatic, no gene assigned.
- Tempol 4-O-Glucuronide [extracellular space] <=> Tempol 4-O-Glucuronide [periplasm]. Tempol 4-O-Glucuronide diffusion extracellular to periplasm, no gene assigned.
- proton [periplasm] + Tempol 4-O-Glucuronide [periplasm] => proton [cytosol] + Tempol 4-O-Glucuronide [cytosol]. Glucuronate transport in via proton symport Tempol 4-O-Glucuronide, periplasmatic, no gene assigned.
- Tempol 4-O-Glucoside [cytosol] => Tempol 4-O-Glucoside [periplasm]. beta-glucuronidase reaction product export Tempol 4-O-Glucoside, periplasmatic, no gene assigned.
- Tempol 4-O-Glucoside [extracellular space] <=> Tempol 4-O-Glucoside [periplasm]. Tempol 4-O-Glucoside diffusion extracellular to periplasm, no gene assigned.
- Trehalose [extracellular space] <=> Trehalose [periplasm]. Trehalose diffusion extracellular to periplasm, no gene assigned.
- Phosphoenolpyruvate [cytosol] + Trehalose [periplasm] => Pyruvate [cytosol] + alpha,alpha-Trehalose 6-phosphate [cytosol]. trehalose transport via PEP:Pyr PTS, periplasmatic (EC 2.7.1.69), no gene assigned.
- L-tryptophan [extracellular space] <=> L-tryptophan [periplasm]. L-tryptophan diffusion extracellular to periplasm, no gene assigned.
- proton [periplasm] + L-tryptophan [periplasm] <=> proton [cytosol] + L-tryptophan [cytosol]. L-tryptophan reversible transport via proton symport, periplasmatic, no gene assigned.
- thiomethyl-sulphoxide-acetaminophen-glucuronide [extracellular space] <=> thiomethyl-sulphoxide-acetaminophen-glucuronide [periplasm]. thiomethyl-sulphoxide-acetaminophen-glucuronide diffusion extracellular to periplasm, no gene assigned.
- proton [periplasm] + thiomethyl-sulphoxide-acetaminophen-glucuronide [periplasm] => proton [cytosol] + thiomethyl-sulphoxide-acetaminophen-glucuronide [cytosol]. Glucuronate transport in via proton symport thiomethyl-sulphoxide-acetaminophen-glucuronide, periplasmatic, no gene assigned.
- thiosulfate(2-) [extracellular space] <=> thiosulfate(2-) [periplasm]. thiosulfate(2-) diffusion extracellular to periplasm, no gene assigned.
- ATP [cytosol] + Water [cytosol] + thiosulfate(2-) [periplasm] => ADP [cytosol] + proton [cytosol] + hydrogenphosphate [cytosol] + thiosulfate(2-) [cytosol]. thiosulfate transport via ABC system, periplasmatic (EC 3.6.3.25), no gene assigned.
- tetradecanoate (n-C14:0) [extracellular space] <=> tetradecanoate (n-C14:0) [periplasm]. tetradecanoate (n-C14:0) diffusion extracellular to periplasm, no gene assigned.
- proton [periplasm] + tetradecanoate (n-C14:0) [periplasm] => proton [cytosol] + tetradecanoate (n-C14:0) [cytosol]. Tetradecanoate transport via proton symport, periplasmatic, no gene assigned.
- L-tyrosine [extracellular space] <=> L-tyrosine [periplasm]. L-tyrosine diffusion extracellular to periplasm, no gene assigned.
- proton [periplasm] + L-tyrosine [periplasm] <=> proton [cytosol] + L-tyrosine [cytosol]. L-tyrosine reversible transport via proton symport, periplasmatic, no gene assigned.
- uracil [extracellular space] <=> uracil [periplasm]. uracil diffusion extracellular to periplasm, no gene assigned.
- proton [periplasm] + uracil [periplasm] => proton [cytosol] + uracil [cytosol]. uracil transport in via proton symport, periplasmatic, no gene assigned.
- Uridine [extracellular space] <=> Uridine [periplasm]. Uridine diffusion extracellular to periplasm, no gene assigned.
- proton [periplasm] + Uridine [periplasm] <=> proton [cytosol] + Uridine [cytosol]. Uridine Transport in via Proton Symport Reversible, periplasmatic, no gene assigned.
- Sodium [periplasm] + Uridine [periplasm] => Sodium [cytosol] + Uridine [cytosol]. Uridine Transport in via Sodium Symport, periplasmatic, no gene assigned.
- L-valine [extracellular space] <=> L-valine [periplasm]. L-valine diffusion extracellular to periplasm, no gene assigned.
- ATP [cytosol] + Water [cytosol] + L-valine [periplasm] => ADP [cytosol] + proton [cytosol] + hydrogenphosphate [cytosol] + L-valine [cytosol]. L-valine transport via ABC system, periplasmatic, no gene assigned.
- proton [periplasm] + L-valine [periplasm] <=> proton [cytosol] + L-valine [cytosol]. L-valine reversible transport via proton symport, periplasmatic, no gene assigned.
- Xanthine [extracellular space] <=> Xanthine [periplasm]. Xanthine diffusion extracellular to periplasm, no gene assigned.
- proton [periplasm] + Xanthine [periplasm] => proton [cytosol] + Xanthine [cytosol]. xanthine transport in via proton symport, periplasmatic, no gene assigned.
- aldehydo-D-xylose [extracellular space] <=> aldehydo-D-xylose [periplasm]. aldehydo-D-xylose diffusion extracellular to periplasm, no gene assigned.
- ATP [cytosol] + Water [cytosol] + aldehydo-D-xylose [periplasm] => ADP [cytosol] + proton [cytosol] + hydrogenphosphate [cytosol] + aldehydo-D-xylose [cytosol]. D-xylose transport via ABC system, periplasmatic, no gene assigned.
- aldehydo-D-xylose [periplasm] <=> aldehydo-D-xylose [cytosol]. D-Xylose Reversible Transport, periplasmatic, no gene assigned.
- Zinc [extracellular space] <=> Zinc [periplasm]. Zinc diffusion extracellular to periplasm, no gene assigned.
- ATP [cytosol] + Water [cytosol] + Zinc [periplasm] => ADP [cytosol] + proton [cytosol] + hydrogenphosphate [cytosol] + Zinc [cytosol]. zinc transport via ABC system, periplasmatic (EC 3.6.3.5), no gene assigned.

Subsystem: Transport, periplasmatic